Pathway: Biosynthesis of secondary metabolites - Nocardia gipuzkoensis (part 3 of 3)
KEGG pathway ngp01110
Organism: Nocardia gipuzkoensis (Prokaryotes > Bacteria > Actinomycetota > Nocardia)
Genes are placed on KEGG's reference pathway by orthology. The organism may not use every step.
Only part of this genome's gene assignments is listed here.

Further reactions
Phosphatidylserine <=> Phosphatidylethanolamine. Phosphatidylserine <=> Phosphatidylethanolamine + CO2 (R02055, EC 4.1.1.65). Catalysed by phosphatidylserine decarboxylase: LTT66_09550.
Phosphatidate <=> CDP-diacylglycerol. CTP + Phosphatidate <=> Diphosphate + CDP-diacylglycerol (R01799, EC 2.7.7.41). Catalysed by phosphatidate cytidylyltransferase: LTT66_23405.
Phosphatidate <=> 1-Acyl-sn-glycerol 3-phosphate. Phosphatidate + CoA <=> 1-Acyl-sn-glycerol 3-phosphate + Acyl-CoA (R02241, EC 2.3.1.51). Catalysed by 1-acyl-sn-glycerol-3-phosphate acyltransferase: LTT66_02675, LTT66_17680.
1,2-Diacyl-sn-glycerol <=> Phosphatidate. ATP + 1,2-Diacyl-sn-glycerol <=> ADP + Phosphatidate (R02240, EC 2.7.1.107). Catalysed by diacylglycerol kinase (ATP): LTT66_04495.
Links Triacylglycerol and 1,2-Diacyl-sn-glycerol. Triacylglycerol + CoA <=> 1,2-Diacyl-sn-glycerol + Acyl-CoA (R02251, EC 2.3.1.20). Catalysed by wax synthase / diacylglycerol O-acyltransferase: LTT66_01060, LTT66_03725, LTT66_11310, LTT66_19900, LTT66_28480, LTT66_32235, LTT66_32440; diacylglycerol O-acyltransferase / trehalose O-mycolyltransferase / mycolyltransferase Ag85: LTT66_08020, LTT66_13535, LTT66_13540, LTT66_13545, LTT66_21845, LTT66_36535.
ADP <=> ATP. ATP + NDP <=> ADP + Nucleoside triphosphate (R00331, EC 2.7.4.6). Catalysed by nucleoside-diphosphate kinase: ndk (LTT66_04460).
L-Glutamate 5-semialdehyde <=> L-Glutamyl 5-phosphate. L-Glutamate 5-semialdehyde + Orthophosphate + NADP+ <=> L-Glutamyl 5-phosphate + NADPH + H+ (R03313, EC 1.2.1.41). Catalysed by glutamate-5-semialdehyde dehydrogenase: LTT66_04325.
N-Acetyl-L-glutamate 5-semialdehyde <=> N-Acetyl-L-glutamate 5-phosphate. N-Acetyl-L-glutamate 5-semialdehyde + Orthophosphate + NADP+ <=> N-Acetyl-L-glutamate 5-phosphate + NADPH + H+ (R03443, EC 1.2.1.38). Catalysed by N-acetyl-gamma-glutamyl-phosphate reductase: argC (LTT66_01400).
L-Ornithine <=> Putrescine. L-Ornithine <=> Putrescine + CO2 (R00670, EC 4.1.1.17). Catalysed by ornithine decarboxylase: LTT66_24550.
S-Adenosylmethioninamine + Putrescine <=> Spermidine. S-Adenosylmethioninamine + Putrescine <=> 5'-Methylthioadenosine + Spermidine (R01920, EC 2.5.1.16). Catalysed by spermidine synthase: speD (LTT66_24545).
sn-Glycerol 3-phosphate <=> Glycerone phosphate. sn-Glycerol 3-phosphate + NAD+ <=> Glycerone phosphate + NADH + H+ (R00842, EC 1.1.1.94). Catalysed by glycerol-3-phosphate dehydrogenase (NAD(P)+): LTT66_22925.
sn-Glycerol 3-phosphate <=> Glycerone phosphate. sn-Glycerol 3-phosphate + NADP+ <=> Glycerone phosphate + NADPH + H+ (R00844, EC 1.1.1.94). Catalysed by glycerol-3-phosphate dehydrogenase (NAD(P)+): LTT66_22925.
sn-Glycerol 3-phosphate <=> Glycerone phosphate. sn-Glycerol 3-phosphate + FAD <=> Glycerone phosphate + FADH2 (R00848, EC 1.1.5.3). Catalysed by glycerol-3-phosphate dehydrogenase: LTT66_04510, glpD (LTT66_05515), LTT66_06620.
sn-Glycerol 3-phosphate <=> 1-Acyl-sn-glycerol 3-phosphate. sn-Glycerol 3-phosphate + Acyl-CoA <=> 1-Acyl-sn-glycerol 3-phosphate + CoA (R00851, EC 2.3.1.15). Catalysed by glycerol-3-phosphate O-acyltransferase: LTT66_16355.
D-Ribulose 5-phosphate <=> D-Xylulose 5-phosphate (R01529, EC 5.1.3.1). Catalysed by ribulose-phosphate 3-epimerase: rpe (LTT66_25810).
2-Polyprenyl-6-methoxy-1,4-benzoquinone <=> 2-Polyprenyl-3-methyl-6-methoxy-1,4-benzoquinone. 2-Polyprenyl-6-methoxy-1,4-benzoquinone + S-Adenosyl-L-methionine <=> 2-Polyprenyl-3-methyl-6-methoxy-1,4-benzoquinone + S-Adenosyl-L-homocysteine (R08774). Catalysed by demethylmenaquinone methyltransferase / 2-methoxy-6-polyprenyl-1,4-benzoquinol methylase: LTT66_08515.
D-Fructose 6-phosphate <=> D-Fructose 1,6-bisphosphate. ATP + D-Fructose 6-phosphate <=> ADP + D-Fructose 1,6-bisphosphate (R00756, EC 2.7.1.11). Catalysed by 6-phosphofructokinase 2: LTT66_32370; ATP-dependent phosphofructokinase / diphosphate-dependent phosphofructokinase: LTT66_22590.
D-Fructose 1,6-bisphosphate <=> Glycerone phosphate + D-Glyceraldehyde 3-phosphate (R01068, EC 4.1.2.13). Catalysed by fructose-bisphosphate aldolase, class II: LTT66_09295, fbaA (LTT66_10100).
D-Glyceraldehyde 3-phosphate <=> Glycerone phosphate (R01015, EC 5.3.1.1). Catalysed by triosephosphate isomerase (TIM): tpiA (LTT66_25890).
D-Glyceraldehyde 3-phosphate <=> 3-Phospho-D-glyceroyl phosphate. D-Glyceraldehyde 3-phosphate + Orthophosphate + NAD+ <=> 3-Phospho-D-glyceroyl phosphate + NADH + H+ (R01061, EC 1.2.1.12). Catalysed by glyceraldehyde 3-phosphate dehydrogenase (phosphorylating): gap (LTT66_25880), LTT66_30595.
D-Glyceraldehyde 3-phosphate + D-Fructose 6-phosphate <=> D-Erythrose 4-phosphate + D-Xylulose 5-phosphate. D-Fructose 6-phosphate + D-Glyceraldehyde 3-phosphate <=> D-Erythrose 4-phosphate + D-Xylulose 5-phosphate (R01067, EC 2.2.1.1). Catalysed by transketolase: tkt (LTT66_25975).
D-Glyceraldehyde 3-phosphate + Sedoheptulose 7-phosphate <=> D-Xylulose 5-phosphate + D-Ribose 5-phosphate. Sedoheptulose 7-phosphate + D-Glyceraldehyde 3-phosphate <=> D-Ribose 5-phosphate + D-Xylulose 5-phosphate (R01641, EC 2.2.1.1). Catalysed by transketolase: tkt.
D-Ribose 5-phosphate <=> 5-Phospho-alpha-D-ribose 1-diphosphate. ATP + D-Ribose 5-phosphate <=> AMP + 5-Phospho-alpha-D-ribose 1-diphosphate (R01049, EC 2.7.6.1). Catalysed by ribose-phosphate pyrophosphokinase: LTT66_17730.
D-Ribose 5-phosphate <=> D-Ribulose 5-phosphate (R01056, EC 5.3.1.6). Catalysed by ribose 5-phosphate isomerase B: LTT66_04915, LTT66_09960.
D-Glyceraldehyde 3-phosphate + Sedoheptulose 7-phosphate <=> D-Erythrose 4-phosphate + D-Fructose 6-phosphate. Sedoheptulose 7-phosphate + D-Glyceraldehyde 3-phosphate <=> D-Erythrose 4-phosphate + D-Fructose 6-phosphate (R08575, EC 2.2.1.2). Catalysed by transaldolase: tal (LTT66_25970).
D-Fructose 6-phosphate <=> D-Fructose 1,6-bisphosphate. D-Fructose 1,6-bisphosphate + H2O <=> D-Fructose 6-phosphate + Orthophosphate (R00762, EC 3.1.3.11). Catalysed by fructose-1,6-bisphosphatase I / sedoheptulose-1,7-bisphosphatase: LTT66_30305; fructose-1,6-bisphosphatase II: glpX (LTT66_18695).
D-Fructose 6-phosphate <=> D-Fructose 1,6-bisphosphate. Diphosphate + D-Fructose 6-phosphate <=> Orthophosphate + D-Fructose 1,6-bisphosphate (R00764, EC 2.7.1.90). Catalysed by ATP-dependent phosphofructokinase / diphosphate-dependent phosphofructokinase: LTT66_22590.
2-Oxoadipate <=> Glutaryl-CoA. 2-Oxoadipate + CoA + NAD+ <=> Glutaryl-CoA + CO2 + NADH + H+ (R01933, EC 1.2.1.-). Catalysed by dihydrolipoyl dehydrogenase: lpdA.
Glutaryl-CoA <=> Crotonoyl-CoA. Glutaryl-CoA + Electron-transferring flavoprotein <=> Crotonoyl-CoA + Reduced electron-transferring flavoprotein + CO2 (R02488, EC 1.3.8.6). Catalysed by glutaryl-CoA dehydrogenase: LTT66_18530.
Cephalosporin C <=> (7R)-7-(5-Carboxy-5-oxopentanoyl)aminocephalosporinate. Cephalosporin C + H2O + Oxygen <=> (7R)-7-(5-Carboxy-5-oxopentanoyl)aminocephalosporinate + Ammonia + Hydrogen peroxide (R07400, EC 1.4.3.3). Catalysed by D-amino-acid oxidase: LTT66_27410.
Indole <=> L-Tryptophan. L-Serine + Indole <=> L-Tryptophan + H2O (R00674, EC 4.2.1.20). Catalysed by tryptophan synthase alpha chain: trpA; tryptophan synthase beta chain: trpB; tryptophan synthase beta chain: LTT66_14660.
Urea <=> Urea-1-carboxylate. ATP + Urea + HCO3- <=> ADP + Orthophosphate + Urea-1-carboxylate (R00774, EC 6.3.4.6). Catalysed by urea/guanidine carboxylase: uca (LTT66_14380), LTT66_17075.
Urea-1-carboxylate <=> CO2. Urea-1-carboxylate + H2O <=> 2 CO2 + 2 Ammonia (R00005, EC 3.5.1.54). Catalysed by allophanate hydrolase: atzF (LTT66_14375).
L-Arginine <=> L-Citrulline. L-Arginine + H2O <=> L-Citrulline + Ammonia (R00552, EC 3.5.3.6). Catalysed by arginine deiminase: arcA (LTT66_17555).
L-Arginine <=> Agmatine. L-Arginine <=> Agmatine + CO2 (R00566, EC 4.1.1.19). Catalysed by arginine decarboxylase: LTT66_33735; arginine decarboxylase: LTT66_20705.
Propanoyl-CoA <=> (S)-Methylmalonyl-CoA. ATP + Propanoyl-CoA + HCO3- <=> ADP + Orthophosphate + (S)-Methylmalonyl-CoA (R01859, EC 6.4.1.3). Catalysed by acetyl-CoA/propionyl-CoA/long-chain acyl-CoA carboxylase, biotin carboxylase, biotin carboxyl carrier protein: LTT66_06515; acetyl-CoA/propionyl-CoA carboxylase carboxyl transferase subunit: LTT66_03325; propionyl-CoA/long-chain acyl-CoA carboxylase carboxyl transferase subunit: LTT66_06490.
Prephenate <=> 3-(4-Hydroxyphenyl)pyruvate. Prephenate + NAD+ <=> 3-(4-Hydroxyphenyl)pyruvate + CO2 + NADH + H+ (R01728, EC 1.3.1.12). Catalysed by prephenate dehydrogenase: LTT66_13920.
Isocitrate <=> Oxalosuccinate. Isocitrate + NADP+ <=> Oxalosuccinate + NADPH + H+ (R01899, EC 1.1.1.42). Catalysed by isocitrate dehydrogenase: LTT66_06920.
Oxalosuccinate <=> 2-Oxoglutarate. Oxalosuccinate <=> 2-Oxoglutarate + CO2 (R00268, EC 1.1.1.42). Catalysed by isocitrate dehydrogenase: LTT66_06920.
(S)-Malate <=> Oxaloacetate. (S)-Malate + Quinone <=> Oxaloacetate + Hydroquinone (R00361, EC 1.1.5.4). Catalysed by malate dehydrogenase (quinone): mqo (LTT66_23685).
(S)-Malate <=> Fumarate. (S)-Malate <=> Fumarate + H2O (R01082, EC 4.2.1.2). Catalysed by fumarate hydratase, class I: LTT66_26885; fumarate hydratase, class II: LTT66_18690.
D-Glucose 1-phosphate <=> alpha-D-Glucose 6-phosphate (R00959, EC 5.4.2.2). Catalysed by phosphoglucomutase: pgm (LTT66_21055).
alpha-D-Glucose 6-phosphate <=> beta-D-Glucose 6-phosphate (R02739, EC 5.3.1.9). Catalysed by glucose-6-phosphate isomerase: pgi (LTT66_17220).
beta-D-Glucose 6-phosphate <=> D-Glucono-1,5-lactone 6-phosphate. beta-D-Glucose 6-phosphate + NADP+ <=> D-Glucono-1,5-lactone 6-phosphate + NADPH + H+ (R02736, EC 1.1.1.363, 1.1.1.49). Catalysed by glucose-6-phosphate 1-dehydrogenase: zwf (LTT66_25965).
D-Glucono-1,5-lactone 6-phosphate <=> 6-Phospho-D-gluconate. D-Glucono-1,5-lactone 6-phosphate + H2O <=> 6-Phospho-D-gluconate (R02035, EC 3.1.1.31). Catalysed by 6-phosphogluconolactonase: pgl (LTT66_25955).
6-Phospho-D-gluconate <=> D-Ribulose 5-phosphate. 6-Phospho-D-gluconate + NADP+ <=> D-Ribulose 5-phosphate + CO2 + NADPH + H+ (R01528, EC 1.1.1.44). Catalysed by 6-phosphogluconate dehydrogenase: gnd (LTT66_10585), gndA (LTT66_28515).
6-Phospho-D-gluconate <=> D-Ribulose 5-phosphate. 6-Phospho-D-gluconate + NAD+ <=> D-Ribulose 5-phosphate + CO2 + NADH + H+ (R10221, EC 1.1.1.343). Catalysed by 6-phosphogluconate dehydrogenase: gnd, gndA.
beta-D-Glucose 6-phosphate <=> D-Glucono-1,5-lactone 6-phosphate. beta-D-Glucose 6-phosphate + NAD+ <=> D-Glucono-1,5-lactone 6-phosphate + NADH + H+ (R10907, EC 1.1.1.363). Catalysed by glucose-6-phosphate 1-dehydrogenase: zwf.
alpha-D-Glucose 6-phosphate <=> beta-D-Fructose 6-phosphate (R02740, EC 5.3.1.9). Catalysed by glucose-6-phosphate isomerase: pgi.
alpha-D-Glucose 6-phosphate <=> D-Fructose 6-phosphate (R13199, EC 5.3.1.9). Catalysed by glucose-6-phosphate isomerase: pgi.
D-Glucose 1-phosphate <=> D-Glucose 6-phosphate (R08639, EC 5.4.2.2). Catalysed by phosphoglucomutase: pgm.
D-Glucose 6-phosphate <=> D-Glucose. ATP + D-Glucose <=> ADP + D-Glucose 6-phosphate (R00299, EC 2.7.1.2). Catalysed by glucokinase: LTT66_02670, LTT66_04880, LTT66_08905, LTT66_09280.
D-Gluconic acid <=> 6-Phospho-D-gluconate. ATP + D-Gluconic acid <=> ADP + 6-Phospho-D-gluconate (R01737, EC 2.7.1.12). Catalysed by gluconokinase: LTT66_36985.
D-Glucose 6-phosphate <=> D-Fructose 6-phosphate (R00771, EC 5.3.1.9). Catalysed by glucose-6-phosphate isomerase: pgi.
D-Glucose 6-phosphate <=> 1D-myo-Inositol 3-phosphate (R07324, EC 5.5.1.4). Catalysed by myo-inositol-1-phosphate synthase: LTT66_11130.
1D-myo-Inositol 3-phosphate <=> myo-Inositol. 1D-myo-Inositol 3-phosphate + H2O <=> myo-Inositol + Orthophosphate (R01187, EC 3.1.3.25). Catalysed by myo-inositol-1(or 4)-monophosphatase: LTT66_01895, LTT66_09750, LTT66_24725.
myo-Inositol <=> 2,4,6/3,5-Pentahydroxycyclohexanone. myo-Inositol + NAD+ <=> 2,4,6/3,5-Pentahydroxycyclohexanone + NADH + H+ (R01183, EC 1.1.1.18). Catalysed by myo-inositol 2-dehydrogenase / D-chiro-inositol 1-dehydrogenase: LTT66_22755.
Starch <=> D-Glucose 1-phosphate. Starch + Orthophosphate <=> Amylose + D-Glucose 1-phosphate (R02111, EC 2.4.1.1). Catalysed by glycogen phosphorylase: glgP (LTT66_05955).
alpha,alpha-Trehalose <=> D-Glucose. alpha,alpha-Trehalose + H2O <=> 2 D-Glucose (R00010, EC 3.2.1.28). Catalysed by alpha,alpha-trehalase: LTT66_04170, LTT66_28940.
L-Homoserine <=> O-Succinyl-L-homoserine. Succinyl-CoA + L-Homoserine <=> CoA + O-Succinyl-L-homoserine (R01777, EC 2.3.1.46). Catalysed by homoserine O-acetyltransferase/O-succinyltransferase: LTT66_06940.
O-Succinyl-L-homoserine <=> Succinate + L-Cystathionine. O-Succinyl-L-homoserine + L-Cysteine <=> L-Cystathionine + Succinate (R03260, EC 2.5.1.48). Catalysed by cystathionine gamma-synthase: LTT66_18535.
Succinate <=> Succinyl-CoA. ATP + Succinate + CoA <=> ADP + Orthophosphate + Succinyl-CoA (R00405, EC 6.2.1.5). Catalysed by succinyl-CoA synthetase alpha subunit: sucD (LTT66_17290); succinyl-CoA synthetase beta subunit: sucC (LTT66_17285).
Succinate <=> Fumarate. Quinone + Succinate <=> Hydroquinone + Fumarate (R02164, EC 1.3.5.1). Catalysed by succinate dehydrogenase flavoprotein subunit: sdhA (LTT66_06740), LTT66_11450; succinate dehydrogenase iron-sulfur subunit: LTT66_06745, LTT66_11455; succinate dehydrogenase cytochrome b subunit: sdhC (LTT66_06730).
L-Threonine <=> 2-Oxobutanoate. L-Threonine <=> 2-Oxobutanoate + Ammonia (R00996, EC 4.3.1.19). Catalysed by threonine dehydratase: ilvA, LTT66_05025, LTT66_20990.
gamma-Carotene <=> Chlorobactene. gamma-Carotene + 2 Acceptor <=> Chlorobactene + 2 Reduced acceptor (R07541, EC 1.3.99.39). Catalysed by carotenoid phi-ring synthase / carotenoid chi-ring synthase: LTT66_31855.
Penicillin <=> 6-Aminopenicillanate. Penicillin + H2O <=> Carboxylate + 6-Aminopenicillanate (R02170, EC 3.5.1.11). Catalysed by penicillin G amidase: LTT66_14655.
Penicillin <=> Penicilloic acid. Penicillin + H2O <=> Penicilloic acid (R06363, EC 3.5.2.6). Catalysed by beta-lactamase class A: bla (LTT66_00815), bla (LTT66_14350), LTT66_35640.
Fe-coproporphyrin III <=> Coproporphyrin III. Fe-coproporphyrin III + 2 H+ <=> Coproporphyrin III + Fe2+ (R11329, EC 4.99.1.9). Catalysed by protoporphyrin/coproporphyrin ferrochelatase: LTT66_26275.
Aminofructose 6-phosphate <=> Iminoerythrose 4-phosphate. Aminofructose 6-phosphate + D-Ribose 5-phosphate <=> Iminoerythrose 4-phosphate + Sedoheptulose 7-phosphate (R06590, EC 2.2.1.1). Catalysed by transketolase: tkt.
AMP <=> ADP. ATP + AMP <=> 2 ADP (R00127, EC 2.7.4.3). Catalysed by adenylate kinase: LTT66_07585, LTT66_34455.
IMP <=> 1-(5'-Phosphoribosyl)-5-formamido-4-imidazolecarboxamide. IMP + H2O <=> 1-(5'-Phosphoribosyl)-5-formamido-4-imidazolecarboxamide (R01127, EC 3.5.4.10). Catalysed by phosphoribosylaminoimidazolecarboxamide formyltransferase / IMP cyclohydrolase: purH (LTT66_17310).
IMP <=> Xanthosine 5'-phosphate. IMP + NAD+ + H2O <=> Xanthosine 5'-phosphate + NADH + H+ (R01130, EC 1.1.1.205). Catalysed by IMP dehydrogenase: LTT66_07060, guaB (LTT66_07065).
Xanthosine 5'-phosphate <=> Xanthine. Xanthosine 5'-phosphate + Diphosphate <=> Xanthine + 5-Phospho-alpha-D-ribose 1-diphosphate (R02142, EC 2.4.2.8). Catalysed by hypoxanthine phosphoribosyltransferase: hpt (LTT66_14970).
Xanthosine 5'-phosphate <=> Xanthosine. Xanthosine 5'-phosphate + H2O <=> Xanthosine + Orthophosphate (R02719, EC 3.1.3.5). Catalysed by 5'-nucleotidase: LTT66_36085; 5'-nucleotidase: LTT66_09945.
Xanthosine <=> Xanthine. Xanthosine + H2O <=> Xanthine + D-Ribose (R02143, EC 3.2.2.1). Catalysed by purine nucleosidase: LTT66_35665.
Xanthosine <=> Xanthine. Xanthosine + Orthophosphate <=> Xanthine + alpha-D-Ribose 1-phosphate (R02297, EC 2.4.2.1). Catalysed by purine-nucleoside phosphorylase: LTT66_06670.
Sulfate <=> Adenylyl sulfate. ATP + Sulfate <=> Diphosphate + Adenylyl sulfate (R00529, EC 2.7.7.4). Catalysed by bifunctional enzyme CysN/CysC: cysC (LTT66_36325); sulfate adenylyltransferase subunit 1: LTT66_04015; sulfate adenylyltransferase subunit 2: LTT66_04010, cysD (LTT66_36320).
L-Asparagine <=> L-Aspartate. ATP + L-Aspartate + L-Glutamine + H2O <=> AMP + Diphosphate + L-Asparagine + L-Glutamate (R00578, EC 6.3.5.4). Catalysed by asparagine synthase (glutamine-hydrolysing): asnB (LTT66_02805).
Ethanol <=> Acetaldehyde. Ethanol + NADP+ <=> Acetaldehyde + NADPH + H+ (R00746, EC 1.1.1.2). Catalysed by alcohol dehydrogenase (NADP+): LTT66_09110.
Ethanol <=> Acetaldehyde. Ethanol + NAD+ <=> Acetaldehyde + NADH + H+ (R00754, EC 1.1.1.1). Catalysed by alcohol dehydrogenase: LTT66_26080; S-(hydroxymethyl)glutathione dehydrogenase / alcohol dehydrogenase: LTT66_03425; alcohol dehydrogenase, propanol-preferring: LTT66_20670, LTT66_36100.
5-Phosphoribosylamine <=> 5-Phospho-alpha-D-ribose 1-diphosphate. 5-Phosphoribosylamine + Diphosphate + L-Glutamate <=> L-Glutamine + 5-Phospho-alpha-D-ribose 1-diphosphate + H2O (R01072, EC 2.4.2.14). Catalysed by amidophosphoribosyltransferase: purF (LTT66_16045).
L-Leucine <=> 4-Methyl-2-oxopentanoate. L-Leucine + 2-Oxoglutarate <=> 4-Methyl-2-oxopentanoate + L-Glutamate (R01090, EC 2.6.1.42). Catalysed by branched-chain amino acid aminotransferase: LTT66_02855, LTT66_14325.
Butanoyl-CoA <=> Crotonoyl-CoA. Butanoyl-CoA + FAD <=> FADH2 + Crotonoyl-CoA (R01175, EC 1.3.3.6, 1.3.8.7). Catalysed by acyl-CoA oxidase: LTT66_36045; acyl-CoA dehydrogenase: LTT66_00035, LTT66_05530, LTT66_09840, LTT66_15250, LTT66_20805, LTT66_23775, LTT66_25650, LTT66_34240, LTT66_34265, LTT66_35605, LTT66_35955, LTT66_36645.
beta-D-Glucose <=> beta-D-Glucose 6-phosphate. ATP + beta-D-Glucose <=> ADP + beta-D-Glucose 6-phosphate (R01600, EC 2.7.1.2). Catalysed by glucokinase: LTT66_02670, LTT66_04880, LTT66_08905, LTT66_09280.
beta-D-Glucose <=> beta-D-Glucose 6-phosphate. Polyphosphate + beta-D-Glucose <=> Polyphosphate + beta-D-Glucose 6-phosphate (R02187, EC 2.7.1.63). Catalysed by polyphosphate glucokinase: LTT66_24720.
Apo-[acyl-carrier protein] <=> Acyl-carrier protein. CoA + Apo-[acyl-carrier protein] <=> Adenosine 3',5'-bisphosphate + Acyl-carrier protein (R01625, EC 2.7.8.7). Catalysed by holo-[acyl-carrier protein] synthase: LTT66_05200; enterobactin synthetase component D / holo-[acyl-carrier protein] synthase: LTT66_23835.
alpha-D-Glucose <=> alpha-D-Glucose 6-phosphate. ATP + alpha-D-Glucose <=> ADP + alpha-D-Glucose 6-phosphate (R01786, EC 2.7.1.2). Catalysed by glucokinase: LTT66_02670, LTT66_04880, LTT66_08905, LTT66_09280.
(S)-3-Hydroxybutanoyl-CoA <=> Acetoacetyl-CoA. (S)-3-Hydroxybutanoyl-CoA + NAD+ <=> Acetoacetyl-CoA + NADH + H+ (R01975, EC 1.1.1.35). Catalysed by 3-hydroxyacyl-CoA dehydrogenase / enoyl-CoA hydratase / 3-hydroxybutyryl-CoA epimerase: LTT66_14130.
alpha-D-Glucose <=> alpha-D-Glucose 6-phosphate. Polyphosphate + alpha-D-Glucose <=> Polyphosphate + alpha-D-Glucose 6-phosphate (R02189, EC 2.7.1.63). Catalysed by polyphosphate glucokinase: LTT66_24720.
N-Acetylornithine <=> N-Acetyl-L-glutamate 5-semialdehyde. N-Acetylornithine + 2-Oxoglutarate <=> N-Acetyl-L-glutamate 5-semialdehyde + L-Glutamate (R02283, EC 2.6.1.11). Catalysed by acetylornithine/N-succinyldiaminopimelate aminotransferase: LTT66_01385.
Prunasin <=> Mandelonitrile. Prunasin + H2O <=> Mandelonitrile + D-Glucose (R02558, EC 3.2.1.21). Catalysed by beta-glucosidase: LTT66_28790; beta-glucosidase: LTT66_28885, LTT66_29995, LTT66_33625.
Long-chain acyl-CoA <=> Long-chain alcohol. Long-chain acyl-CoA + 2 NADPH + 2 H+ <=> Long-chain alcohol + 2 NADP+ + CoA (R10104, EC 1.2.1.84). Catalysed by alcohol-forming fatty acyl-CoA reductase: LTT66_36090.
Long-chain alcohol <=> Wax ester. Long-chain acyl-CoA + Long-chain alcohol <=> CoA + Wax ester (R13459, EC 2.3.1.75). Catalysed by wax synthase / diacylglycerol O-acyltransferase: LTT66_01060, LTT66_03725, LTT66_11310, LTT66_19900, LTT66_28480, LTT66_32235, LTT66_32440.
Prunasin <=> Amygdalin. Prunasin + D-Glucose <=> Amygdalin + H2O (R02985, EC 3.2.1.21). Catalysed by beta-glucosidase: LTT66_28790; beta-glucosidase: LTT66_28885, LTT66_29995, LTT66_33625.
(S)-3-Hydroxybutanoyl-CoA <=> Crotonoyl-CoA. (S)-3-Hydroxybutanoyl-CoA <=> Crotonoyl-CoA + H2O (R03026, EC 4.2.1.17). Catalysed by enoyl-CoA hydratase: LTT66_06245, LTT66_22290, LTT66_24795, LTT66_29360; 3-hydroxyacyl-CoA dehydrogenase / enoyl-CoA hydratase / 3-hydroxybutyryl-CoA epimerase: LTT66_14130.
(S)-2-Methylbutanoyl-CoA <=> 2-Methylbut-2-enoyl-CoA. (S)-2-Methylbutanoyl-CoA + Acceptor <=> 2-Methylbut-2-enoyl-CoA + Reduced acceptor (R03172, EC 1.3.8.5, 1.3.8.7). Catalysed by acyl-CoA dehydrogenase: LTT66_00035, LTT66_05530, LTT66_09840, LTT66_15250, LTT66_20805, LTT66_23775, LTT66_25650, LTT66_34240, LTT66_34265, LTT66_35605, LTT66_35955, LTT66_36645; short-chain 2-methylacyl-CoA dehydrogenase: LTT66_16910.
Links (S)-2-Methylbutanoyl-CoA and CoA. (S)-2-Methylbutanoyl-CoA + Enzyme N6-(dihydrolipoyl)lysine <=> CoA + [Dihydrolipoyllysine-residue (2-methylpropanoyl)transferase] S-(2-methylbutanoyl)dihydrolipoyllysine (R03174, EC 2.3.1.168). Catalysed by 2-oxoisovalerate dehydrogenase E2 component (dihydrolipoyl transacylase): LTT66_06345.
5-Phosphoribosylamine <=> 5'-Phosphoribosylglycinamide. ATP + 5-Phosphoribosylamine + Glycine <=> ADP + Orthophosphate + 5'-Phosphoribosylglycinamide (R04144, EC 6.3.4.13). Catalysed by phosphoribosylamine---glycine ligase: purD (LTT66_15895).
5'-Phosphoribosylglycinamide <=> 5'-Phosphoribosyl-N-formylglycinamide. 10-Formyltetrahydrofolate + 5'-Phosphoribosylglycinamide <=> Tetrahydrofolate + 5'-Phosphoribosyl-N-formylglycinamide (R04325, EC 2.1.2.2). Catalysed by phosphoribosylglycinamide formyltransferase 1: purN (LTT66_17305), LTT66_30090.
5'-Phosphoribosyl-N-formylglycinamide <=> 2-(Formamido)-N1-(5'-phosphoribosyl)acetamidine. ATP + 5'-Phosphoribosyl-N-formylglycinamide + L-Glutamine + H2O <=> ADP + Orthophosphate + 2-(Formamido)-N1-(5'-phosphoribosyl)acetamidine + L-Glutamate (R04463, EC 6.3.5.3). Catalysed by phosphoribosylformylglycinamidine synthase subunit PurS: purS (LTT66_15980); phosphoribosylformylglycinamidine synthase subunit PurQ / glutaminase: purQ; phosphoribosylformylglycinamidine synthase subunit PurL: purL (LTT66_16010).
2-(Formamido)-N1-(5'-phosphoribosyl)acetamidine <=> Aminoimidazole ribotide. ATP + 2-(Formamido)-N1-(5'-phosphoribosyl)acetamidine <=> ADP + Orthophosphate + Aminoimidazole ribotide (R04208, EC 6.3.3.1). Catalysed by phosphoribosylformylglycinamidine cyclo-ligase: purM (LTT66_16075).
Aminoimidazole ribotide <=> 5-Carboxyamino-1-(5-phospho-D-ribosyl)imidazole. ATP + Aminoimidazole ribotide + HCO3- <=> ADP + Orthophosphate + 5-Carboxyamino-1-(5-phospho-D-ribosyl)imidazole (R07404, EC 6.3.4.18). Catalysed by 5-(carboxyamino)imidazole ribonucleotide synthase: LTT66_06450.
5-Carboxyamino-1-(5-phospho-D-ribosyl)imidazole <=> 1-(5-Phospho-D-ribosyl)-5-amino-4-imidazolecarboxylate (R07405, EC 5.4.99.18). Catalysed by 5-(carboxyamino)imidazole ribonucleotide mutase: purE (LTT66_06445).
1-(5-Phospho-D-ribosyl)-5-amino-4-imidazolecarboxylate <=> 1-(5'-Phosphoribosyl)-5-amino-4-(N-succinocarboxamide)-imidazole. ATP + 1-(5-Phospho-D-ribosyl)-5-amino-4-imidazolecarboxylate + L-Aspartate <=> ADP + Orthophosphate + 1-(5'-Phosphoribosyl)-5-amino-4-(N-succinocarboxamide)-imidazole (R04591, EC 6.3.2.6). Catalysed by phosphoribosylaminoimidazole-succinocarboxamide synthase: LTT66_04950.
1-(5'-Phosphoribosyl)-5-amino-4-(N-succinocarboxamide)-imidazole <=> 1-(5'-Phosphoribosyl)-5-amino-4-imidazolecarboxamide. 1-(5'-Phosphoribosyl)-5-amino-4-(N-succinocarboxamide)-imidazole <=> Fumarate + 1-(5'-Phosphoribosyl)-5-amino-4-imidazolecarboxamide (R04559, EC 4.3.2.2). Catalysed by adenylosuccinate lyase: purB (LTT66_15915).
1-(5'-Phosphoribosyl)-5-amino-4-imidazolecarboxamide <=> 1-(5'-Phosphoribosyl)-5-formamido-4-imidazolecarboxamide. 10-Formyltetrahydrofolate + 1-(5'-Phosphoribosyl)-5-amino-4-imidazolecarboxamide <=> Tetrahydrofolate + 1-(5'-Phosphoribosyl)-5-formamido-4-imidazolecarboxamide (R04560, EC 2.1.2.3). Catalysed by phosphoribosylaminoimidazolecarboxamide formyltransferase / IMP cyclohydrolase: purH.
(2S,3S)-3-Hydroxy-2-methylbutanoyl-CoA <=> 2-Methylacetoacetyl-CoA. (2S,3S)-3-Hydroxy-2-methylbutanoyl-CoA + NAD+ <=> 2-Methylacetoacetyl-CoA + NADH + H+ (R04203, EC 1.1.1.35). Catalysed by 3-hydroxyacyl-CoA dehydrogenase / enoyl-CoA hydratase / 3-hydroxybutyryl-CoA epimerase: LTT66_14130.
(2S,3S)-3-Hydroxy-2-methylbutanoyl-CoA <=> 2-Methylbut-2-enoyl-CoA. (2S,3S)-3-Hydroxy-2-methylbutanoyl-CoA <=> 2-Methylbut-2-enoyl-CoA + H2O (R04204, EC 4.2.1.17). Catalysed by enoyl-CoA hydratase: LTT66_06245, LTT66_22290, LTT66_24795, LTT66_29360; 3-hydroxyacyl-CoA dehydrogenase / enoyl-CoA hydratase / 3-hydroxybutyryl-CoA epimerase: LTT66_14130.
2-Octaprenyl-6-methoxy-1,4-benzoquinone <=> 2-Octaprenyl-3-methyl-6-methoxy-1,4-benzoquinone. 2-Octaprenyl-6-methoxy-1,4-benzoquinone + S-Adenosyl-L-methionine <=> 2-Octaprenyl-3-methyl-6-methoxy-1,4-benzoquinone + S-Adenosyl-L-homocysteine (R04990). Catalysed by demethylmenaquinone methyltransferase / 2-methoxy-6-polyprenyl-1,4-benzoquinol methylase: LTT66_08515.
27-O-Demethyl-25-O-desacetylrifamycin SV <=> 27-O-Demethylrifamycin SV. Acetyl-CoA + 27-O-Demethyl-25-O-desacetylrifamycin SV <=> CoA + 27-O-Demethylrifamycin SV (R06997). Catalysed by acetyltransferase: LTT66_05615, LTT66_11290.
dTDP-6-deoxy-beta-L-talose <=> dTDP-L-rhamnose (R10279, EC 5.1.3.25). Catalysed by dTDP-L-rhamnose 4-epimerase: LTT66_07330.
Very-long-chain acyl-CoA <=> Very-long-chain alpha-carboxyacyl-CoA. ATP + Very-long-chain acyl-CoA + HCO3- <=> ADP + Orthophosphate + Very-long-chain alpha-carboxyacyl-CoA (R13256, EC 6.4.1.-). Catalysed by acetyl-CoA/propionyl-CoA/long-chain acyl-CoA carboxylase, biotin carboxylase, biotin carboxyl carrier protein: LTT66_06515; propionyl-CoA/long-chain acyl-CoA carboxylase carboxyl transferase subunit: LTT66_06490.
Links Long-chain (3R)-3-hydroxyacyl-[acyl-carrier protein] and Long-chain trans-2-enoyl-[acyl-carrier protein]. Long-chain (3R)-3-hydroxyacyl-[acyl-carrier protein] <=> Long-chain trans-2-enoyl-[acyl-carrier protein] + H2O (R13260, EC 4.2.1.-). Catalysed by meromycolic acid (3R)-3-hydroxyacyl-[acyl-carrier protein] dehydratase HadAB: LTT66_08445.
Links Very-long-chain (3R)-3-hydroxyacyl-[acyl-carrier protein] and Very-long-chain 3-oxoacyl-[acyl-carrier protein]. Very-long-chain (3R)-3-hydroxyacyl-[acyl-carrier protein] + NADP+ <=> Very-long-chain 3-oxoacyl-[acyl-carrier protein] + NADPH + H+ (R13263, EC 1.1.1.-). Catalysed by meromycolic acid 3-oxoacyl-[acyl-carrier protein] reductase: LTT66_26265.
Links Very-long-chain (3R)-3-hydroxyacyl-[acyl-carrier protein] and Very-long-chain trans-2-enoyl-[acyl-carrier protein]. Very-long-chain (3R)-3-hydroxyacyl-[acyl-carrier protein] <=> Very-long-chain trans-2-enoyl-[acyl-carrier protein] + H2O (R13264, EC 4.2.1.-). Catalysed by meromycolic acid (3R)-3-hydroxyacyl-[acyl-carrier protein] dehydratase HadAB: LTT66_08445.
Links Very-long-chain acyl-[acyl-carrier protein] and Very-long-chain trans-2-enoyl-[acyl-carrier protein]. Very-long-chain acyl-[acyl-carrier protein] + NAD+ <=> Very-long-chain trans-2-enoyl-[acyl-carrier protein] + NADH + H+ (R13265, EC 1.3.1.118). Catalysed by meromycolic acid enoyl-[acyl-carrier protein] reductase: fabI.
Meromycolic acid <=> Meromycoloyl-[acp Pks13]. ATP + Meromycolic acid + Acyl-carrier protein <=> AMP + Diphosphate + Meromycoloyl-[acp Pks13] (R13274, EC 6.2.1.-). Catalysed by fatty acyl-AMP ligase FadD32: LTT66_13570, LTT66_13900.
Trehalose monomycolate <=> Trehalose dimycolate + alpha,alpha-Trehalose. 2 Trehalose monomycolate <=> alpha,alpha-Trehalose + Trehalose dimycolate (R13277, EC 2.3.1.122). Catalysed by diacylglycerol O-acyltransferase / trehalose O-mycolyltransferase / mycolyltransferase Ag85: LTT66_08020, LTT66_13535, LTT66_13540, LTT66_13545, LTT66_21845, LTT66_36535.
UDP-glucose <=> D-Glucose 1-phosphate. UTP + D-Glucose 1-phosphate <=> Diphosphate + UDP-glucose (R00289, EC 2.7.7.9). Catalysed by UTP--glucose-1-phosphate uridylyltransferase: LTT66_02345, LTT66_17440.
UDP-glucose <=> Amylose. UDP-glucose + Amylose <=> UDP + Amylose (R00292, EC 2.4.1.11). Catalysed by glycogen synthase: LTT66_22325.
Sucrose <=> D-Fructose. Sucrose + H2O <=> D-Fructose + D-Glucose (R00801, EC 3.2.1.20). Catalysed by alpha-glucosidase: LTT66_04970.
UDP-glucose <=> alpha,alpha'-Trehalose 6-phosphate. UDP-glucose + alpha-D-Glucose 6-phosphate <=> UDP + alpha,alpha'-Trehalose 6-phosphate (R02737, EC 2.4.1.15). Catalysed by trehalose 6-phosphate synthase: LTT66_15845.
(S)-3-Methyl-2-oxopentanoic acid + Enzyme N6-(lipoyl)lysine <=> [Dihydrolipoyllysine-residue (2-methylpropanoyl)transferase] S-(2-methylbutanoyl)dihydrolipoyllysine + CO2 (R04225, EC 1.2.4.4). Catalysed by 2-oxoisovalerate dehydrogenase E1 component subunit alpha: pdhA (LTT66_06335); 2-oxoisovalerate dehydrogenase E1 component subunit beta: LTT66_06340; 2-oxoisovalerate dehydrogenase E1 component: LTT66_25950.
Prephytoene diphosphate <=> all-trans-Phytoene + Diphosphate (R07270, EC 2.5.1.32). Catalysed by 15-cis-phytoene synthase: LTT66_02565, LTT66_28895, LTT66_31840.
Enzyme N6-(dihydrolipoyl)lysine + NAD+ <=> Enzyme N6-(lipoyl)lysine + NADH + H+ (R07618, EC 1.8.1.4). Catalysed by dihydrolipoyl dehydrogenase: lpdA.
Long-chain acyl-[acyl-carrier protein] + NAD+ <=> Long-chain trans-2-enoyl-[acyl-carrier protein] + NADH + H+ (R13261, EC 1.3.1.118). Catalysed by meromycolic acid enoyl-[acyl-carrier protein] reductase: fabI.

Other genes on the map
LTT66_13825: nitric oxide synthase oxygenase [K00491; EC 1.14.14.47]
LTT66_14690: nitric oxide synthase oxygenase [K00491; EC 1.14.14.47]
LTT66_28690: pyruvate, phosphate dikinase [K01006; EC 2.7.9.1]
LTT66_09560: ketoacyl-ACP synthase III [K11608; EC 2.3.1.301]
LTT66_10155: beta-ketoacyl-ACP synthase 3 [K11608; EC 2.3.1.301]
pks13 (LTT66_13575): polyketide synthase Pks13 [K12437]
LTT66_22010: enediyne biosynthesis protein E2 [K21160]
LTT66_00580: TauD/TfdA family dioxygenase [K22874; EC 1.14.20.9, 1.14.20.10]
LTT66_00585: isocyanide synthase family protein [K22952; EC 4.1.99.24]

Modules complete in this genome
Valine/isoleucine biosynthesis, pyruvate => valine / 2-oxobutanoate => isoleucine (M00019)
C10-C20 isoprenoid biosynthesis, bacteria (M00364)
C10-C20 isoprenoid biosynthesis, archaea (M00365)
Histidine biosynthesis, PRPP => histidine (M00026)
Glyoxylate cycle (M00012)
Pantothenate biosynthesis, valine/L-aspartate => pantothenate (M00119)
Threonine biosynthesis, aspartate => homoserine => threonine (M00018)
C5 isoprenoid biosynthesis, non-mevalonate pathway (M00096)
Lycopene biosynthesis, geranylgeranyl-PP => lycopene (M00097)
Leucine biosynthesis, 2-oxoisovalerate => 2-oxoisocaproate (M00432)
Siroheme biosynthesis, glutamyl-tRNA => siroheme (M00846)
dTDP-L-Rha biosynthesis, Glc-1P => dTDP-L-Rha (M00793)
Ornithine-ammonia cycle (M00978)
